Gut microbiome atlas model msp_0106: Galactose metabolism
Organism: Clostridiales bacterium UBA7273 / Firmicutes bacterium CAG:240 (metagenomic species pangenome msp_0106)
17 reactions.
The model file names no subsystems; reactions are grouped by the subsystem or pathway that their identifiers have in BiGG, VMH, KEGG or MetaCyc, so a group may be only a fragment of its pathway.

1. UDPglucose 4-epimerase, EC 5.1.3.2
   UDP-glucose ⇌ UDP-galactose  (cytosol)

2. Galactosylglycerol galactohydrolase, EC 3.2.1.22
   H2O + Galactosylglycerol → Glycerol + Galactose  (cytosol)

3. ATP:D-galactose 1-phosphotransferase, EC 2.7.1.6
   ATP + Galactose → ADP + D-Galactose 1-phosphate  (cytosol)

4. D-Galactose:NAD+ 1-oxidoreductase, EC 1.1.1.21
   NADH + H+ + Galactose ⇌ NAD + Dulcose  (cytosol)

5. D-Galactose:NADP+ 1-oxidoreductase, EC 1.1.1.21
   NADPH + H+ + Galactose ⇌ NADP + Dulcose  (cytosol)

6. 1-alpha-D-Galactosyl-myo-inositol galactohydrolase, EC 3.2.1.22
   H2O + Galactinol → Galactose + L-Inositol  (cytosol)

7. Epimelibiose galactohydrolase, EC 3.2.1.22
   H2O + Epimelibiose → Galactose + D-Mannose  (cytosol)

8. Melibiitol galactohydrolase, EC 3.2.1.22
   H2O + Melibiitol → Galactose + Sorbitol  (cytosol)

9. ATP:D-tagatose-6-phosphate 1-phosphotransferase, EC 2.7.1.11, 2.7.1.144, 2.7.1.145, 2.7.1.56
   ATP + D-Tagatose 6-phosphate → ADP + D-Tagatose 1,6-biphosphate  (cytosol)

10. D-Tagatose 1,6-bisphosphate triosephosphate lyase, EC 4.1.2.40
   D-Tagatose 1,6-biphosphate ⇌ Glycerone-phosphate + Glyceraldehyde3-phosphate  (cytosol)

11. a-galactosidase (stachyose), EC 3.2.1.22
   H2O + Stachyose → Galactose + Melitose  (cytosol)

12. Raffinose galactohydrolase, EC 3.2.1.22
   H2O + Melitose → Sucrose + Galactose  (cytosol)

13. alpha-D-Glucoside glucohydrolase, EC 3.2.1.20, 3.2.1.26, 3.2.1.48
   H2O + Sucrose → D-Glucose + D-Fructose  (cytosol)

14. rxn03838, EC 3.2.1.22
   H2O + Manninotriose → Galactose + Melibiose  (cytosol)

15. alpha-D-Glucoside glucohydrolase, EC 3.2.1.20, 3.2.1.22
   H2O + Melibiose → D-Glucose + Galactose  (cytosol)

16. Protein-N(pai)-phosphohistidine:N-Acetyl-D-galactosamine, EC 2.7.1.69
   H+ + N-Acetyl-D-chondrosamine + Protein N-pros-phosphohistidine → N-Acetyl-D-galactosamine 6-phosphate + Protein histidine  (cytosol)

17. Protein-N(pai)-phosphohistidine:D-Galactosamine, EC 2.7.1.69
   H+ + D-Chondrosamine + Protein N-pros-phosphohistidine → D-Galactosamine 6-phosphate + Protein histidine  (cytosol)